568814.3 (emmamglass/Bacterial_Pathogens_GENRE_Database): Retinol metabolism
Organism: Streptococcus suis BM407
3 reactions and 5 genes.
The model file names no subsystems; reactions are grouped by the subsystem or pathway that their identifiers have in BiGG, VMH, KEGG or MetaCyc, so a group may be only a fragment of its pathway.
The model names genes by KEGG entries, such as ssb:SSUBM407_0572. These are probably homologs, not this organism's own genes.

1. Retinol Dehydrogenase (rxn32074_c), EC 1.1.1.1, 1.1.1.105
   Retinol + NAD <-> Retinal + NADH + H+  (cytosol)
   Genes: ssb:SSUBM407_0572 or ssb:SSUBM407_0251 or lpl:lp_0082 or anp:FK178_02555

2. Retinol: Nadp+ Oxidoreductase (rxn33016_c), EC 1.1.1.-, 1.1.1.300
   NADP + Retinol <-> NADPH + H+ + Retinal  (cytosol)
   Genes: hyg:AUC43_16060

3. rxn11894 (rxn11894_c), EC 1.1.1.-
   9-cis-Retinol + NADP <-> 9-cis-Retinal + NADPH + H+  (cytosol)
   Genes: hyg:AUC43_16060

Genes: ssb:SSUBM407_0572, ssb:SSUBM407_0251, lpl:lp_0082, anp:FK178_02555, hyg:AUC43_16060